Transport, extracellular in Bacillus subtilis subsp. subtilis str. 168
Subsystem of AzL1_transposed_filled_constrained (YahyaFarooqi/AntiGEM), a genome-scale metabolic model of Bacillus subtilis subsp. subtilis str. 168. It holds 9 reactions and 6 genes.
The model file names no subsystems; reactions are grouped by the subsystem or pathway that their identifiers have in BiGG, VMH, KEGG or MetaCyc, so a group may be only a fragment of its pathway.

1. Acetate reversible transport via proton symport
   Acetate [cytosol] + H+ [cytosol] => Acetate [extracellular space] + H+ [extracellular space]

2. CO2 transporter via diffusion
   CO2 [cytosol] => CO2 [extracellular space]

3. Citrate reversible transport via symport
   Citrate [extracellular space] + H+ [extracellular space] <=> Citrate [cytosol] + H+ [cytosol]
   Genes: cimH or yraO

4. Glycine reversible transport via proton symport
   Glycine [extracellular space] + H+ [extracellular space] => Glycine [cytosol] + H+ [cytosol] Closed in the default model.

5. H2O transport via diffusion
   H2O [cytosol] => H2O [extracellular space]

6. Glycolate transport via proton symport, reversible
   Glycolate [cytosol] + H+ [cytosol] => Glycolate [extracellular space] + H+ [extracellular space]
   Genes: lctP or lutP

7. O2 transport  diffusion
   O2 [extracellular space] => O2 [cytosol]

8. Ammonia reversible transport
   Ammonium [extracellular space] <=> Ammonium [cytosol]
   Genes: amtB

9. Phosphate reversible transport via symport
   H+ [extracellular space] + Phosphate [extracellular space] => H+ [cytosol] + Phosphate [cytosol]
   Genes: pitB